One subsystem of EMBL GEMs Escherichia coli IAI39, a genome-scale metabolic model of Escherichia coli IAI39: 35 reactions and 40 genes.
The model file names no subsystems; reactions are grouped by the subsystem or pathway that their identifiers have in BiGG, VMH, KEGG or MetaCyc, so a group may be only a fragment of its pathway.

1. D-alanine-D-alanine dipeptidase, EC 3.4.13.22
   D-Alanyl-D-alanine + H2O => 2 D-Alanine  (cytosol)
   Genes: YP_002407747.1

2. Murein D,D-endopeptidase (murein3px4p) (periplasm)
   H2O + Two disacharide linked murein units, tripeptide crosslinked tetrapeptide (A2pm->D-ala) (middle of chain) => Two linked disacharide tetrapeptide and tripeptide murein units (uncrosslinked, middle of chain)  (periplasm)
   Genes: YP_002406885.1 or YP_002408433.1 or YP_002409580.1

3. Murein lytic transglycosylase (murein4p3p) (periplasm)
   Two linked disacharide tetrapeptide and tripeptide murein units (uncrosslinked, middle of chain) => N-Acetyl-D-glucosamine(anhydrous)N-Acetylmuramyl-tripeptide + N-Acetyl-D-glucosamine(anhydrous)N-Acetylmuramyl-tetrapeptide  (periplasm)
   Genes: YP_002406471.1 or YP_002407524.1 or YP_002407920.1 or YP_002408700.1 or YP_002408820.1 or YP_002409159.1 or YP_002409306.1 or YP_002410314.1 or YP_002410770.1

4. N-Acetyl-D-glucosamine(anhydrous)N-Acetylmuramyl-tripeptide amidase (periplasm)
   N-Acetyl-D-glucosamine(anhydrous)N-Acetylmuramyl-tripeptide + H2O => L-alanine-D-glutamate-meso-2,6-diaminoheptanedioate + N-Acetyl-D-glucosamine(anhydrous)N-Acetylmuramic acid  (periplasm)
   Genes: YP_002408530.1 or YP_002409160.1 or YP_002410495.1

5. Tripeptide (LalaDgluMdap) transport via ABC system (periplasm)
   ATP [cytosol] + H2O [cytosol] + L-alanine-D-glutamate-meso-2,6-diaminoheptanedioate [periplasm] => L-alanine-D-glutamate-meso-2,6-diaminoheptanedioate [cytosol] + ADP [cytosol] + H+ [cytosol] + Phosphate [cytosol]
   Genes: YP_002407579.1 and YP_002407580.1 and YP_002407581.1 and YP_002407582.1 and YP_002407679.1

6. L-alanyl-gamma-D-glutamyl-meso-diaminopimelate hydrolase
   L-alanine-D-glutamate-meso-2,6-diaminoheptanedioate + H2O => Meso-2,6-Diaminoheptanedioate + L-alanine-D-glutamate  (cytosol)
   Genes: YP_002407678.1

7. L-alanyl-gamma-glutamate epimerase, EC 5.1.1.20
   L-alanine-D-glutamate <=> L-alanine-L-glutamate  (cytosol)
   Genes: YP_002407677.1

8. L-alanyl-gamma-L-glutamate peptidase, EC 3.4.13.18
   L-alanine-L-glutamate + H2O => L-Alanine + L-Glutamate  (cytosol)
   Genes: YP_002406448.1

9. UDP-N-acetylmuramate:L-alanyl-gamma-D-glutamyl-meso-diaminopimelate ligase
   L-alanine-D-glutamate-meso-2,6-diaminoheptanedioate + ATP + UDP-N-acetylmuramate => ADP + H+ + Phosphate + UDP-N-acetylmuramoyl-L-alanyl-D-gamma-glutamyl-meso-2,6-diaminopimelate  (cytosol)
   Genes: YP_002410563.1

10. GlcNAc-anhMurNAc transport in via proton symport (periplasm)
   N-Acetyl-D-glucosamine(anhydrous)N-Acetylmuramic acid [periplasm] + H+ [periplasm] => N-Acetyl-D-glucosamine(anhydrous)N-Acetylmuramic acid [cytosol] + H+ [cytosol]
   Genes: YP_002406284.1

11. N-Acetyl-D-glucosamine(anhydrous)N-Acetylmuramyl beta -1,4-N-acetylglucosaminidase
   N-Acetyl-D-glucosamine(anhydrous)N-Acetylmuramic acid + H2O => N-Acetyl-D-glucosamine + 1,6-anhydrous-N-Acetylmuramate  (cytosol)
   Genes: YP_002408020.1

12. N-acetylglucosamine kinase, EC 2.7.1.59
   N-Acetyl-D-glucosamine + ATP => N-Acetyl-D-glucosamine 6-phosphate + ADP + H+  (cytosol)
   Genes: YP_002408005.1 or YP_002408008.1

13. 1,6-anhydrous-N-Acetylmuramate kinase
   1,6-anhydrous-N-Acetylmuramate + ATP + H2O => N-acetylmuramate 6-phosphate + ADP + H+  (cytosol)
   Genes: YP_002407420.1

14. GlcNAc-anhMurNAc tripeptide transport in via proton symport (periplasm)
   N-Acetyl-D-glucosamine(anhydrous)N-Acetylmuramyl-tripeptide [periplasm] + H+ [periplasm] => N-Acetyl-D-glucosamine(anhydrous)N-Acetylmuramyl-tripeptide [cytosol] + H+ [cytosol]
   Genes: YP_002406284.1

15. N-Acetyl-D-glucosamine(anhydrous)N-Acetylmuramyl-tripeptide amidase
   N-Acetyl-D-glucosamine(anhydrous)N-Acetylmuramyl-tripeptide + H2O => L-alanine-D-glutamate-meso-2,6-diaminoheptanedioate + N-Acetyl-D-glucosamine(anhydrous)N-Acetylmuramic acid  (cytosol)
   Genes: YP_002406159.1 or YP_002406872.1

16. N-Acetyl-D-glucosamine(anhydrous)N-Acetylmuramyl-tripeptide beta -1,4-N-acetylglucosaminidase
   N-Acetyl-D-glucosamine(anhydrous)N-Acetylmuramyl-tripeptide + H2O => N-Acetyl-D-glucosamine + 1,6-anhydrous-N-Acetylmuramyl-tripeptide  (cytosol)
   Genes: YP_002408020.1

17. Anhydrous-N-Acetylmuramyl-tripeptide amidase
   1,6-anhydrous-N-Acetylmuramyl-tripeptide + H2O => L-alanine-D-glutamate-meso-2,6-diaminoheptanedioate + 1,6-anhydrous-N-Acetylmuramate  (cytosol)
   Genes: YP_002406159.1 or YP_002406872.1

18. N-Acetyl-D-glucosamine(anhydrous)N-Acetylmuramyl-tetrapeptide amidase (periplasm)
   N-Acetyl-D-glucosamine(anhydrous)N-Acetylmuramyl-tetrapeptide + H2O => L-alanine-D-glutamate-meso-2,6-diaminoheptanedioate-D-alanine + N-Acetyl-D-glucosamine(anhydrous)N-Acetylmuramic acid  (periplasm)
   Genes: YP_002408530.1 or YP_002409160.1 or YP_002410495.1

19. Tetrapeptide (LalaDgluMdapDala) transport via ABC system (periplasm)
   ATP [cytosol] + H2O [cytosol] + L-alanine-D-glutamate-meso-2,6-diaminoheptanedioate-D-alanine [periplasm] => L-alanine-D-glutamate-meso-2,6-diaminoheptanedioate-D-alanine [cytosol] + ADP [cytosol] + H+ [cytosol] + Phosphate [cytosol]
   Genes: (YP_002407578.1 and YP_002407579.1 and YP_002407580.1 and YP_002407581.1 and YP_002407582.1) or (YP_002407579.1 and YP_002407580.1 and YP_002407581.1 and YP_002407582.1 and YP_002409421.1)

20. Tetrapeptide L,D-carboxypeptidase
   L-alanine-D-glutamate-meso-2,6-diaminoheptanedioate-D-alanine + H2O => L-alanine-D-glutamate-meso-2,6-diaminoheptanedioate + D-Alanine  (cytosol)
   Genes: YP_002407523.1

21. UDP-N-acetylmuramate:L-alanyl-gamma-D-glutamyl-meso-diaminopimelate-D-alanine ligase
   L-alanine-D-glutamate-meso-2,6-diaminoheptanedioate-D-alanine + ATP + UDP-N-acetylmuramate => ADP + H+ + Phosphate + UDP-N-acetylmuramoyl-L-alanyl-D-gamma-glutamyl-meso-2,6-diaminopimelate-D-alanine  (cytosol)
   Genes: YP_002410563.1

22. UDP-N-acetylmuramoyl-L-alanyl-D-gamma-glutamyl-meso-2,6-diaminopimelate-D-alanine L,D-carboxypeptidase
   H2O + UDP-N-acetylmuramoyl-L-alanyl-D-gamma-glutamyl-meso-2,6-diaminopimelate-D-alanine => D-Alanine + UDP-N-acetylmuramoyl-L-alanyl-D-gamma-glutamyl-meso-2,6-diaminopimelate  (cytosol)
   Genes: YP_002407523.1

23. GlcNAc-anhMurNAc tetrapeptide transport in via proton symport (periplasm)
   N-Acetyl-D-glucosamine(anhydrous)N-Acetylmuramyl-tetrapeptide [periplasm] + H+ [periplasm] => N-Acetyl-D-glucosamine(anhydrous)N-Acetylmuramyl-tetrapeptide [cytosol] + H+ [cytosol]
   Genes: YP_002406284.1

24. N-Acetyl-D-glucosamine(anhydrous)N-Acetylmuramyl-tetrapeptide amidase
   N-Acetyl-D-glucosamine(anhydrous)N-Acetylmuramyl-tetrapeptide + H2O => L-alanine-D-glutamate-meso-2,6-diaminoheptanedioate-D-alanine + N-Acetyl-D-glucosamine(anhydrous)N-Acetylmuramic acid  (cytosol)
   Genes: YP_002406159.1 or YP_002406872.1

25. N-Acetyl-D-glucosamine(anhydrous)N-Acetylmuramyl-tetrapeptide L,D-carboxypeptidase
   N-Acetyl-D-glucosamine(anhydrous)N-Acetylmuramyl-tetrapeptide + H2O => D-Alanine + N-Acetyl-D-glucosamine(anhydrous)N-Acetylmuramyl-tripeptide  (cytosol)
   Genes: YP_002407523.1

26. N-Acetyl-D-glucosamine(anhydrous)N-Acetylmuramyl-tetrapeptide beta -1,4-N-acetylglucosaminidase
   N-Acetyl-D-glucosamine(anhydrous)N-Acetylmuramyl-tetrapeptide + H2O => N-Acetyl-D-glucosamine + 1,6-anhydrous-N-Acetylmuramyl-tetrapeptide  (cytosol)
   Genes: YP_002408020.1

27. Anhydrous-N-Acetylmuramyl-tetrapeptide amidase
   1,6-anhydrous-N-Acetylmuramyl-tetrapeptide + H2O => L-alanine-D-glutamate-meso-2,6-diaminoheptanedioate-D-alanine + 1,6-anhydrous-N-Acetylmuramate  (cytosol)
   Genes: YP_002406159.1 or YP_002406872.1

28. Anhydrous-N-Acetylmuramyl-tetrapeptide L,D-carboxypeptidase
   1,6-anhydrous-N-Acetylmuramyl-tetrapeptide + H2O => D-Alanine + 1,6-anhydrous-N-Acetylmuramyl-tripeptide  (cytosol)
   Genes: YP_002407523.1

29. Murein D,D-endopeptidase (murein5px4p) (periplasm)
   H2O + Two disacharide linked murein units, pentapeptide crosslinked tetrapeptide (A2pm->D-ala) (middle of chain) => Two linked disacharide pentapeptide and tetrapeptide murein units (uncrosslinked, middle of chain)  (periplasm)
   Genes: YP_002406885.1 or YP_002408433.1 or YP_002409580.1

30. Murein D,D-endopeptidase (murein4px4px4p) (periplasm)
   H2O + Three disacharide linked murein units (tetrapeptide crosslinked tetrapeptide (A2pm->D-ala) & tetrapeptide corsslinked tetrapeptide (A2pm->D-ala)) (middle of chain) => Three disacharide linked murein units (tetrapeptide crosslinked tetrapeptide (A2pm->D-ala), one uncrosslinked tetrapaptide) (middle of chain)  (periplasm)
   Genes: YP_002406885.1 or YP_002408433.1 or YP_002409580.1

31. Murein lytic transglycosylase (murein4px4p4p) (periplasm)
   Three disacharide linked murein units (tetrapeptide crosslinked tetrapeptide (A2pm->D-ala), one uncrosslinked tetrapaptide) (middle of chain) => N-Acetyl-D-glucosamine(anhydrous)N-Acetylmuramyl-tetrapeptide + Two disacharide linked murein units, tetrapeptide corsslinked tetrapeptide (A2pm->D-ala) (middle of chain)  (periplasm)
   Genes: YP_002406471.1 or YP_002407524.1 or YP_002407920.1 or YP_002408700.1 or YP_002408820.1 or YP_002409159.1 or YP_002409306.1 or YP_002410314.1 or YP_002410770.1

32. Murein D,D-endopeptidase (murein4px4p) (periplasm)
   H2O + Two disacharide linked murein units, tetrapeptide corsslinked tetrapeptide (A2pm->D-ala) (middle of chain) => Two linked disacharide tetrapeptide murein units (uncrosslinked, middle of chain)  (periplasm)
   Genes: YP_002406885.1 or YP_002408433.1 or YP_002409580.1

33. Murein lytic transglycosylase (murein4p4p) (periplasm)
   Two linked disacharide tetrapeptide murein units (uncrosslinked, middle of chain) => 2 N-Acetyl-D-glucosamine(anhydrous)N-Acetylmuramyl-tetrapeptide  (periplasm)
   Genes: YP_002406471.1 or YP_002407524.1 or YP_002407920.1 or YP_002408700.1 or YP_002408820.1 or YP_002409159.1 or YP_002409306.1 or YP_002410314.1 or YP_002410770.1

34. Murein L,D-endopeptidase (murein5px3p) (periplasm)
   H2O + Two disacharide linked murein units, pentapeptide corsslinked tripeptide (A2pm->A2pm) (middle of chain) => Two linked disacharide pentapeptide and tripeptide murein units (uncrosslinked, middle of chain)  (periplasm)
   Genes: YP_002407201.1 or YP_002407297.1 or YP_002407752.1 or YP_002408580.1 or YP_002410011.1

35. Murein lytic transglycosylase (murein3p3p) (periplasm)
   Two linked disacharide tripeptide murein units (uncrosslinked, middle of chain) => 2 N-Acetyl-D-glucosamine(anhydrous)N-Acetylmuramyl-tripeptide  (periplasm)
   Genes: YP_002406471.1 or YP_002407524.1 or YP_002407920.1 or YP_002408700.1 or YP_002408820.1 or YP_002409159.1 or YP_002409306.1 or YP_002410314.1 or YP_002410770.1

Subsystem: Murein Recycling